filtered-Reactions.tbl (DriesClose/Validation-PaRMMoSaHN): genome-scale metabolic model of an organism or community that the file does not name
File B_producta_csc_an.xml in the GitHub repository DriesClose/Validation-PaRMMoSaHN.
gapseq version: 1.4.0; Sequence DB md5sum: 954ab58 (2024-11-06, Bacteria)

The model has 1625 reactions, 1452 metabolites and 605 genes. Metabolites by compartment: cytosol 1265, extracellular space 168, periplasm 19.

Subsystems (reactions, genes):
- Reactions with no subsystem: 389, 116
- Exchange and demand reactions: 170, 0
- L-tryptophan degradation V (side chain pathway): 46, 7
- oleate beta-oxidation: 43, 3
- serotonin degradation: 41, 8
- MUC-GLYCAN DEG: 41, 8
- noradrenaline and adrenaline degradation: 40, 7
- ethanol degradation II: 40, 7
- phytol degradation: 40, 7
- mycolate biosynthesis: 39, 5
- glycolysis III (from glucose): 38, 13
- glycolysis I (from glucose 6-phosphate): 38, 13
- heterolactic fermentation: 38, 15
- glycolysis IV (plant cytosol): 37, 14
- (5Z)-dodecenoate biosynthesis II: 37, 4
- pyruvate fermentation to isobutanol (engineered): 35, 13
- glycolysis II (from fructose 6-phosphate): 34, 11
- streptorubin B biosynthesis: 34, 4
- palmitate biosynthesis II (type II fatty acid synthase): 33, 5
- fatty acid elongation -- saturated: 32, 3
- (5Z)-dodecenoate biosynthesis I: 32, 3
- palmitoleate biosynthesis I (from (5Z)-dodec-5-enoate): 32, 3
- 8-amino-7-oxononanoate biosynthesis I: 32, 3
- gondoate biosynthesis (anaerobic): 32, 3
- oleate biosynthesis IV (anaerobic): 32, 3
- pyruvate fermentation to butanol I: 31, 16
- sphingosine and sphingosine-1-phosphate metabolism: 30, 11
- stachyose degradation: 30, 5
- 3-hydroxypropanoate/4-hydroxybutanate cycle: 29, 9
- 1,3-propanediol biosynthesis (engineered): 28, 9
- pyruvate fermentation to hexanol (engineered): 27, 12
- anteiso-branched-chain fatty acid biosynthesis: 27, 5
- odd iso-branched-chain fatty acid biosynthesis: 27, 5
- even iso-branched-chain fatty acid biosynthesis: 27, 5
- pyruvate fermentation to butanoate: 26, 14
- pyruvate fermentation to butanol II (engineered): 26, 5
- detoxification of reactive carbonyls in chloroplasts: 26, 5
- L-isoleucine degradation I: 26, 4
- mitochondrial NADPH production (yeast): 25, 4
- 4-hydroxybenzoate biosynthesis III (plants): 25, 4
- L-tryptophan degradation X (mammalian, via tryptamine): 24, 3
- dopamine degradation: 24, 3
- aromatic biogenic amine degradation (bacteria): 24, 2
- 3-methylbutanol biosynthesis (engineered): 24, 9
- fatty acid beta-oxidation II (peroxisome): 24, 2
- fatty acid beta-oxidation VI (peroxisome): 24, 2
- fatty acid beta-oxidation (peroxisome, yeast): 24, 2
- 10-cis-heptadecenoyl-CoA degradation (yeast): 24, 2
- 10-trans-heptadecenoyl-CoA degradation (reductase-dependent, yeast): 24, 2
- 9-cis, 11-trans-octadecadienoyl-CoA degradation (isomerase-dependent, yeast): 24, 2
- jasmonic acid biosynthesis: 24, 2
- docosahexaenoate biosynthesis III (6-desaturase, mammals): 24, 2
- (4Z,7Z,10Z,13Z,16Z)-docosapentaenoate biosynthesis (6-desaturase): 24, 2
- valproate beta-oxidation: 24, 2
- D-arabinose degradation V: 24, 7
- L-arabinose degradation II: 24, 6
- melibiose degradation: 24, 2
- L-isoleucine biosynthesis I (from threonine): 23, 9
- L-glutamate degradation V (via hydroxyglutarate): 23, 4
- octane oxidation: 23, 2
- putrescine degradation III: 23, 2
- fatty acid alpha-oxidation I (plants): 23, 2
- alkane oxidation: 23, 2
- histamine degradation: 23, 2
- ethanol degradation III: 23, 2
- ethanol degradation IV: 23, 2
- fatty acid alpha-oxidation II: 23, 2
- ceramide degradation by alpha-oxidation: 23, 2
- ceramide and sphingolipid recycling and degradation (yeast): 23, 2
- hypotaurine degradation: 23, 2
- limonene degradation IV (anaerobic): 23, 2
- methylglyoxal degradation III: 23, 5
- D-galactose degradation IV: 23, 5
- glutaryl-CoA degradation: 22, 3
- L-isoleucine biosynthesis III: 21, 8
- L-valine biosynthesis: 21, 8
- glycogen degradation I: 21, 10
- guanosine deoxyribonucleotides de novo biosynthesis II: 21, 3
- Bifidobacterium shunt: 21, 11
- (R)- and (S)-3-hydroxybutanoate biosynthesis (engineered): 21, 2
- 2-methylpropene degradation: 21, 2
- methyl tert-butyl ether degradation: 21, 2
- platensimycin biosynthesis: 21, 3
- (S)-propane-1,2-diol degradation: 21, 10
- formaldehyde assimilation II (assimilatory RuMP Cycle): 21, 6
- cis-vaccenate biosynthesis: 21, 3
- adenine and adenosine salvage III: 20, 7
- BIFIDOSHUNT2: 20, 10
- glycolysis V (Pyrococcus): 20, 8
- L-phenylalanine degradation III: 20, 7
- pyruvate fermentation to ethanol III: 20, 15
- butanol and isobutanol biosynthesis (engineered): 20, 7
- L-valine degradation II: 20, 7
- L-leucine degradation III: 20, 7
- L-isoleucine degradation II: 20, 7
- propanoate fermentation to 2-methylbutanoate: 20, 2
- 2-methyl-branched fatty acid beta-oxidation: 20, 2
- pyruvate fermentation to ethanol I: 19, 8
- ethanolamine utilization: 19, 8
- L-tyrosine degradation III: 19, 7
- androstenedione degradation: 19, 1
- fatty acid beta-oxidation I: 19, 1
- ethylbenzene degradation (anaerobic): 19, 1
- 4-ethylphenol degradation (anaerobic): 19, 1
- benzoyl-CoA biosynthesis: 19, 1
- cholesterol degradation to androstenedione I (cholesterol oxidase): 19, 1
- cholesterol degradation to androstenedione II (cholesterol dehydrogenase): 19, 1
- sitosterol degradation to androstenedione: 19, 1
- fatty acid salvage: 19, 1
- 10-trans-heptadecenoyl-CoA degradation (MFE-dependent, yeast): 19, 1
- (8E,10E)-dodeca-8,10-dienol biosynthesis: 19, 1
- 4-oxopentanoate degradation: 19, 1
- androstenedione degradation II (anaerobic): 19, 1
- tRNA charging: 19, 23
- guanine and guanosine salvage: 18, 5
- PWY-8404: 18, 8
- acetylene degradation: 18, 7
- octanoyl-[acyl-carrier protein] biosynthesis (mitochondria, yeast): 18, 2
- PWY-8279: 18, 2
- pyrimidine deoxyribonucleotides de novo biosynthesis III: 17, 2
- pyrimidine deoxyribonucleotides de novo biosynthesis I: 17, 2
- pyrimidine deoxyribonucleotides de novo biosynthesis IV: 17, 2
- pyrimidine deoxyribonucleotides biosynthesis from CTP: 17, 2
- guanosine deoxyribonucleotides de novo biosynthesis I: 17, 2
- anaerobic energy metabolism (invertebrates, cytosol): 17, 4
- ethanol degradation I: 17, 6
- L-methionine degradation III: 17, 6
- pyruvate fermentation to ethanol II: 17, 6
- phenylethanol biosynthesis: 17, 6
- acetaldehyde biosynthesis I: 17, 6
- salidroside biosynthesis: 17, 6
- L-isoleucine biosynthesis IV: 16, 17
- L-isoleucine biosynthesis II: 16, 9
- pyrimidine deoxyribonucleotides de novo biosynthesis II: 16, 2
- gluconeogenesis I: 16, 15
- sucrose biosynthesis II: 16, 9
- purine ribonucleosides degradation: 16, 8
- PWY-8440: 16, 7
- alpha-tomatine degradation: 15, 4
- linamarin degradation: 15, 4
- coumarin biosynthesis (via 2-coumarate): 15, 4
- lotaustralin degradation: 15, 4
- cellulose degradation II (fungi): 15, 4
- linustatin bioactivation: 15, 4
- neolinustatin bioactivation: 15, 4
- firefly bioluminescence: 15, 4
- ppGpp biosynthesis: 15, 3
- guanosine ribonucleotides de novo biosynthesis: 15, 3
- adenine and adenosine salvage I: 15, 5
- starch biosynthesis: 15, 12
- adenosine nucleotides degradation II: 15, 14
- UTP and CTP de novo biosynthesis: 14, 2
- Entner-Doudoroff pathway II (non-phosphorylative): 14, 13
- gluconeogenesis III: 14, 9
- xyloglucan degradation II (exoglucanase): 14, 5
- guanosine nucleotides degradation III: 14, 13
- stearate biosynthesis II (bacteria and plants): 14, 1
- 8-amino-7-oxononanoate biosynthesis IV: 14, 1
- purine deoxyribonucleosides salvage: 13, 1
- purine nucleobases degradation II (anaerobic): 13, 25
- methylaspartate cycle: 13, 6
- D-galactose degradation I (Leloir pathway): 13, 8
- reductive TCA cycle II: 13, 15
- L-phenylalanine degradation VI (Stickland reaction): 13, 3
- xanthine and xanthosine salvage: 13, 5
- adenine and adenosine salvage V: 13, 4
- purine deoxyribonucleosides degradation II: 13, 4
- purine deoxyribonucleosides degradation I: 13, 4
- inosine 5'-phosphate degradation: 13, 12
- pyrimidine deoxyribonucleotide phosphorylation: 12, 1
- CMP phosphorylation: 12, 1
- Entner-Doudoroff pathway III (semi-phosphorylative): 12, 5
- Rubisco shunt: 12, 4
- PEPTIDOGLYCANSYN-PWY2: 12, 10
- reductive TCA cycle I: 12, 12
- PWY-8086-GS: 12, 10
- L-phenylalanine degradation IV (mammalian, via side chain): 12, 5
- L-tyrosine degradation V (Stickland reaction): 12, 3
- PWY-8017-2: 12, 3
- muropeptide degradation: 12, 2
- glutathione degradation (DUG pathway-yeast): 12, 2
- glycogen degradation II: 12, 7
- starch degradation V: 12, 7
- LNT-DEGRADATION: 12, 16
- phenylpropanoid biosynthesis: 12, 4
- fatty acid biosynthesis initiation I: 12, 5
- C4 photosynthetic carbon assimilation cycle, PEPCK type: 11, 9
- mandelate degradation I: 11, 2
- arsenic detoxification (mammals): 11, 2
- nucleoside and nucleotide degradation (archaea): 11, 2
- salinosporamide A biosynthesis: 11, 2
- fluoroacetate and fluorothreonine biosynthesis: 11, 2
- 6-gingerol analog biosynthesis (engineered): 11, 4
- methylerythritol phosphate pathway I: 11, 6
- methylerythritol phosphate pathway II: 11, 6
- adenine salvage: 10, 4
- L-glutamine biosynthesis III: 10, 4
- (S)-lactate fermentation to propanoate, acetate and hydrogen: 10, 12
- L-arginine biosynthesis II (acetyl cycle): 10, 12
- TCA cycle IV (2-oxoglutarate decarboxylase): 10, 4
- L-valine degradation I: 10, 4
- glycogen biosynthesis I (from ADP-D-Glucose): 10, 9
- L-leucine biosynthesis: 10, 4
- starch degradation I: 9, 3
- C4 photosynthetic carbon assimilation cycle, NAD-ME type: 9, 3
- indole-3-acetate biosynthesis II: 9, 2
- TCA cycle II (plants and fungi): 9, 3
- partial TCA cycle (obligate autotrophs): 9, 3
- TCA cycle III (animals): 9, 3
- TCA cycle V (2-oxoglutarate synthase): 9, 3
- TCA cycle VII (acetate-producers): 9, 3
- TCA cycle VI (Helicobacter): 9, 3
- TCA cycle I (prokaryotic): 9, 3
- rosmarinic acid biosynthesis I: 9, 7
- 4-hydroxybenzoate biosynthesis I (eukaryotes): 9, 2
- L-tryptophan degradation IV (via indole-3-lactate): 9, 2
- sucrose degradation II (sucrose synthase): 9, 6
- sucrose degradation IV (sucrose phosphorylase): 9, 6
- glycogen biosynthesis III (from alpha-maltose 1-phosphate): 9, 9
- dTDP-L-rhamnose biosynthesis: 9, 7
- L-histidine biosynthesis: 9, 9
- 2,5-xylenol and 3,5-xylenol degradation: 9, 3
- adenosine deoxyribonucleotides de novo biosynthesis II: 9, 2
- EXC-STARCH-N27: 8, 26
- L-arginine biosynthesis III (via N-acetyl-L-citrulline): 8, 11
- UDP-N-acetylmuramoyl-pentapeptide biosynthesis I (meso-diaminopimelate containing): 8, 8
- L-arginine degradation X (arginine monooxygenase pathway): 8, 3
- glyoxylate cycle: 8, 2
- coenzyme M biosynthesis II: 8, 3
- L-glutamate degradation II: 8, 2
- TCA cycle VIII (Chlamydia): 8, 2
- L-lysine biosynthesis I: 8, 9
- L-lysine biosynthesis II: 8, 9
- L-lysine biosynthesis VI: 8, 9
- UMP biosynthesis II: 8, 7
- naringenin biosynthesis (engineered): 8, 6
- coumarins biosynthesis (engineered): 8, 6
- propanoyl-CoA degradation II: 8, 2
- hydrogen sulfide biosynthesis II (mammalian): 8, 4
- glucosylglycerol biosynthesis: 8, 7
- starch degradation III: 8, 5
- formaldehyde assimilation III (dihydroxyacetone cycle): 8, 6
- L-leucine degradation I: 8, 5
- m-cresol degradation: 8, 2
- beta-D-glucuronide and D-glucuronate degradation: 8, 2
- crotonyl-CoA/ethylmalonyl-CoA/hydroxybutyryl-CoA cycle (engineered): 8, 4
- pyruvate fermentation to (R)-acetoin I: 7, 2
- pyruvate fermentation to (R)-acetoin II: 7, 2
- pyruvate fermentation to (S)-acetoin: 7, 2
- NAD de novo biosynthesis I (from aspartate): 7, 4
- guanine and guanosine salvage II: 7, 3
- glycine biosynthesis II: 7, 1
- glycine cleavage: 7, 1
- 2-oxoisovalerate decarboxylation to isobutanoyl-CoA: 7, 1
- 2-oxoglutarate decarboxylation to succinyl-CoA: 7, 1
- pyruvate decarboxylation to acetyl CoA: 7, 1
- UDP-N-acetylmuramoyl-pentapeptide biosynthesis II (lysine-containing): 7, 7
- indole-3-acetate biosynthesis III (bacteria): 7, 1
- indole-3-acetate biosynthesis IV (bacteria): 7, 1
- acrylonitrile degradation I: 7, 1
- L-aspartate degradation I: 7, 1
- L-aspartate biosynthesis: 7, 1
- L-aspartate degradation II: 7, 1
- sulfolactate degradation III: 7, 1
- (R)-cysteate degradation: 7, 1
- L-lysine biosynthesis III: 7, 7
- TRPSYN-PWY2: 7, 8
- suberin monomers biosynthesis: 7, 6
- avenanthramide biosynthesis: 7, 6
- benzoate biosynthesis II (CoA-independent, non-beta-oxidative): 7, 5
- myo-inositol degradation I: 7, 7
- UDP-N-acetyl-D-galactosamine biosynthesis II: 7, 4
- UDP-N-acetyl-D-glucosamine biosynthesis II: 7, 4
- UDP-N-acetyl-D-glucosamine biosynthesis I: 7, 4
- formaldehyde oxidation I: 7, 3
- sucrose degradation V (sucrose alpha-glucosidase): 7, 6
- Calvin-Benson-Bassham cycle: 7, 5
- tropane alkaloids biosynthesis: 7, 1
- L-arabinose degradation I: 7, 7
- L-rhamnose degradation I: 7, 4
- petroselinate biosynthesis: 7, 2
- glycine betaine degradation I: 6, 4
- L-citrulline biosynthesis: 6, 5
- UDP-N-acetylmuramoyl-pentapeptide biosynthesis III (meso-diaminopimelate containing): 6, 6
- peptidoglycan recycling I: 6, 5
- L-tryptophan biosynthesis: 6, 8
- pentose phosphate pathway (non-oxidative branch) II: 6, 4
- UDP-N-acetyl-D-galactosamine biosynthesis III: 6, 3
- sucrose degradation III (sucrose invertase): 6, 5
- L-cysteine biosynthesis III (from L-homocysteine): 6, 2
- homocysteine and cysteine interconversion: 6, 2
- LWP-GS: 6, 6
- streptomycin biosynthesis: 6, 5
- trehalose degradation V: 6, 10
- uracil degradation I (reductive): 6, 2
- thymine degradation: 6, 2
- L-leucine degradation IV (Stickland reaction): 6, 2
- L-histidine degradation III: 6, 11
- 1,3-dimethylbenzene degradation to 3-methylbenzoate: 6, 2
- 1,4-dimethylbenzene degradation to 4-methylbenzoate: 6, 2
- 3-chlorotoluene degradation II: 6, 2
- salicin biosynthesis: 6, 2
- D-phenylglycine degradation: 6, 2
- toluene degradation to benzoate: 6, 2
- D-galacturonate degradation I: 6, 4
- flavonoid biosynthesis: 6, 3
- xanthohumol biosynthesis: 6, 3
- chlorogenic acid biosynthesis I: 6, 3
- chlorogenic acid biosynthesis II: 6, 3
- phaselate biosynthesis: 6, 3
- curcuminoid biosynthesis: 6, 3
- caffeoylglucarate biosynthesis: 6, 3
- umbelliferone biosynthesis: 6, 3
- 4-coumarate degradation (anaerobic): 6, 3
- hydroxycinnamate sugar acid ester biosynthesis: 6, 3
- Amaryllidacea alkaloids biosynthesis: 6, 3
- flavonoid di-C-glucosylation: 6, 3
- 4-coumarate degradation (aerobic): 6, 3
- trans-caffeate degradation (aerobic): 6, 3
- cob(II)yrinate a,c-diamide biosynthesis II (late cobalt incorporation): 6, 5
- BAI-PWY: 6, 9
- tetrapyrrole biosynthesis I (from glutamate): 5, 5
- reductive acetyl coenzyme A pathway I (homoacetogenic bacteria): 5, 8
- NAD salvage pathway V (PNC V cycle): 5, 3
- pyridine nucleotide cycling (plants): 5, 3
- NAD salvage pathway I (PNC VI cycle): 5, 3
- reductive monocarboxylic acid cycle: 5, 11
- L-threonine degradation V: 5, 2
- glycine betaine degradation III: 5, 3
- pyruvate fermentation to acetone: 5, 10
- isopropanol biosynthesis (engineered): 5, 10
- L-lysine fermentation to acetate and butanoate: 5, 4
- ethylmalonyl-CoA pathway: 5, 2
- PWY-8425: 5, 2
- ammonia assimilation cycle III: 5, 4
- L-asparagine biosynthesis III (tRNA-dependent): 5, 6
- D-galactose detoxification: 5, 2
- reductive glycine pathway of autotrophic CO2 fixation: 5, 11
- incomplete reductive TCA cycle: 5, 11
- nicotine biosynthesis: 5, 3
- UMP biosynthesis I: 5, 6
- L-arginine biosynthesis IV (archaebacteria): 5, 8
- UMP biosynthesis III: 5, 7
- ARGSYN-SUCC-PWY: 5, 8
- ethylene glycol biosynthesis (engineered): 5, 6
- chitin derivatives degradation: 5, 3
- GDP-mannose biosynthesis: 5, 3
- pentose phosphate pathway (oxidative branch) I: 5, 2
- L-cysteine biosynthesis I: 5, 4
- seleno-amino acid biosynthesis (plants): 5, 4
- glucose and glucose-1-phosphate degradation: 5, 4
- GDP-glucose biosynthesis: 5, 4
- UDP-alpha-D-glucose biosynthesis I: 5, 4
- CDP-6-deoxy-D-gulose biosynthesis: 5, 4
- glycerol degradation III: 5, 6
- 5-aminoimidazole ribonucleotide biosynthesis I: 5, 5
- p-cymene degradation to p-cumate: 5, 2
- D-arabinose degradation I: 5, 5
- methylglyoxal degradation VI: 5, 6
- 3-hydroxypropanoate cycle: 5, 4
- quinate degradation II: 5, 3
- dTDP-D-desosamine biosynthesis: 5, 4
- dTDP-N-acetylviosamine biosynthesis: 5, 4
- inulin degradation: 5, 2
- thiazole component of thiamine diphosphate biosynthesis I: 5, 5
- THIAZOLE-SYN-GS1: 5, 5
- adenosine deoxyribonucleotides de novo biosynthesis: 5, 1
- cyclopropane fatty acid (CFA) biosynthesis: 5, 1
- sterculate biosynthesis: 5, 1
- starch degradation II: 5, 3
- peptidoglycan maturation (meso-diaminopimelate containing): 5, 1
- fatty acid beta-oxidation V (unsaturated, odd number, di-isomerase-dependent): 5, 1
- methyl ketone biosynthesis (engineered): 5, 1
- oleate beta-oxidation (isomerase-dependent, yeast): 5, 1
- urea cycle: 4, 7
- NAD de novo biosynthesis IV (anaerobic): 4, 4
- NAD de novo biosynthesis III: 4, 4
- (aminomethyl)phosphonate degradation: 4, 3
- glyphosate degradation III: 4, 3
- adenine and adenosine salvage II: 4, 3
- 4-aminobutanoate degradation V: 4, 3
- L-aspartate degradation II (aerobic): 4, 3
- L-aspartate degradation III (anaerobic): 4, 3
- ammonia assimilation cycle II: 4, 3
- PWY-8189: 4, 10
- L-ornithine biosynthesis I: 4, 4
- lactate fermentation to acetate, CO2 and hydrogen (Desulfovibrionales): 4, 10
- purine nucleobases degradation I (anaerobic): 4, 13
- methanogenesis from acetate: 4, 5
- L-homoserine biosynthesis: 4, 3
- THRBIOSYN-GS: 4, 3
- seleno-amino acid detoxification and volatilization I: 4, 2
- seleno-amino acid detoxification and volatilization III: 4, 2
- L-methionine degradation II: 4, 2
- dimethyl sulfide biosynthesis from methionine: 4, 2
- formaldehyde assimilation I (serine pathway): 4, 3
- L-phenylalanine degradation II (anaerobic): 4, 2
- traumatin and (Z)-3-hexen-1-yl acetate biosynthesis: 4, 2
- erythritol biosynthesis I: 4, 2
- erythritol biosynthesis II: 4, 2
- N-acetylglucosamine degradation I: 4, 2
- 1,5-anhydrofructose degradation: 4, 2
- D-sorbitol biosynthesis I: 4, 2
- sucrose biosynthesis III: 4, 2
- folate transformations I: 4, 4
- folate transformations II: 4, 4
- photorespiration: 4, 3
- photorespiration III: 4, 3
- 2'-deoxy-alpha-D-ribose 1-phosphate degradation: 4, 6
- sedoheptulose bisphosphate bypass: 4, 2
- 5-aminoimidazole ribonucleotide biosynthesis II: 4, 4
- L-isoleucine biosynthesis V: 4, 10
- L-valine degradation III (oxidative Stickland reaction): 4, 10
- PWY-8184: 4, 10
- L-leucine degradation V (oxidative Stickland reaction): 4, 10
- lactose degradation III: 4, 5
- beta-alanine biosynthesis II: 4, 1
- pectin degradation II: 4, 1
- D-arabinose degradation II: 4, 3
- maltose degradation: 4, 7
- ethylene glycol degradation: 4, 4
- L-lactaldehyde degradation (anaerobic): 4, 4
- FUCDEGRA-NP: 4, 4
- pyridoxal 5'-phosphate biosynthesis I: 4, 3
- L-lysine degradation XI (mammalian): 4, 3
- L-lysine degradation V: 4, 3
- L-lysine degradation II (L-pipecolate pathway): 4, 3
- trehalose degradation IV: 4, 7
- trehalose degradation III: 4, 3
- kojibiose degradation: 4, 7
- 4-nitrophenol degradation I: 4, 1
- 4-hydroxyacetophenone degradation: 4, 1
- cob(II)yrinate a,c-diamide biosynthesis I (early cobalt insertion): 4, 3
- bile acids deconjugation: 4, 1
- succinate fermentation to butanoate: 4, 4
- thiazole component of thiamine diphosphate biosynthesis II: 4, 4
- ferulate and sinapate biosynthesis: 4, 1
- luteolin triglucuronide degradation: 4, 1
- bile acid 7alpha-dehydroxylation: 4, 8
- bile acid 7beta-dehydroxylation: 4, 9
- tetrapyrrole biosynthesis II (from glycine): 3, 3
- ATP biosynthesis: 3, 15
- adenosine ribonucleotides de novo biosynthesis: 3, 2
- carbon tetrachloride degradation II: 3, 7
- ARGDEGRAD-PWY2: 3, 3
- NAD biosynthesis from 2-amino-3-carboxymuconate semialdehyde: 3, 3
- C4 photosynthetic carbon assimilation cycle, NADP-ME type: 3, 7
- methylgallate degradation: 3, 8
- protocatechuate degradation I (meta-cleavage pathway): 3, 8
- L-threonine degradation I: 3, 4
- PWY-8443: 3, 2
- L-serine degradation: 3, 1
- methoxylated aromatic compound degradation II: 3, 4
- tetracenomycin C biosynthesis: 3, 5
- curacin A biosynthesis: 3, 5
- mevalonate pathway II (archaea): 3, 2
- ketogenesis: 3, 2
- isoprene biosynthesis II (engineered): 3, 2
- mevalonate pathway III (archaea): 3, 2
- mevalonate pathway IV (archaea): 3, 2
- mevalonate pathway I: 3, 2
- L-ornithine biosynthesis II: 3, 2
- L-proline biosynthesis I: 3, 2
- L-Ndelta-acetylornithine biosynthesis: 3, 2
- L-glutamine biosynthesis I: 3, 2
- glutaminyl-tRNAgln biosynthesis via transamidation: 3, 3
- mycolyl-arabinogalactan-peptidoglycan complex biosynthesis: 3, 1
- UDP-alpha-D-galactose biosynthesis: 3, 1
- citrate degradation: 3, 2
- dipicolinate biosynthesis: 3, 4
- L-homocysteine biosynthesis: 3, 4
- S-methyl-5-thio-alpha-D-ribose 1-phosphate degradation II: 3, 4
- S-methyl-5-thio-alpha-D-ribose 1-phosphate degradation III: 3, 4
- L-phenylalanine biosynthesis I: 3, 1
- L-tyrosine degradation IV (to 4-methylphenol): 3, 2
- L-tyrosine biosynthesis I: 3, 2
- beta-alanine degradation I: 3, 1
- beta-alanine degradation II: 3, 1
- acrylate degradation: 3, 1
- CMP-legionaminate biosynthesis I: 3, 2
- NAD/NADP-NADH/NADPH cytosolic interconversion (yeast): 3, 1
- 2,4-dinitrotoluene degradation: 3, 1
- folate polyglutamylation: 3, 3
- photorespiration II: 3, 3
- N10-formyl-tetrahydrofolate biosynthesis: 3, 3